Pathway: Fatty acid metabolism - Desulfobaculum bizertense
KEGG pathway pbiz01212
Organism: Desulfobaculum bizertense (Prokaryotes > Bacteria > Thermodesulfobacteriota > Desulfobaculum)
Derived from the reference map by orthology, which does not show that the pathway is active here.
Class: Pathway map

## Fatty acid biosynthesis, elongation (module M00083, complete in this genome)
(1) Acetyl-[acyl-carrier protein] + Malonyl-[acyl-carrier protein] => Acetoacetyl-[acp]. Acetyl-[acyl-carrier protein] + Malonyl-[acyl-carrier protein] <=> Acetoacetyl-[acp] + CO2 + Acyl-carrier protein (R04355, EC 2.3.1.179). Catalysed by 3-oxoacyl-[acyl-carrier-protein] synthase II: fabF (LWC08_13260).
(2) Acetoacetyl-[acp] => (3R)-3-Hydroxybutanoyl-[acyl-carrier protein]. (3R)-3-Hydroxybutanoyl-[acyl-carrier protein] + NADP+ <=> Acetoacetyl-[acp] + NADPH + H+ (R04533, EC 1.1.1.100). Catalysed by 3-oxoacyl-[acyl-carrier protein] reductase: fabG (LWC08_13270).
(3) (3R)-3-Hydroxybutanoyl-[acyl-carrier protein] => But-2-enoyl-[acyl-carrier protein]. (3R)-3-Hydroxybutanoyl-[acyl-carrier protein] <=> But-2-enoyl-[acyl-carrier protein] + H2O (R04428, EC 4.2.1.59). Catalysed by 3-hydroxyacyl-[acyl-carrier-protein] dehydratase: fabZ (LWC08_08120).
(4) But-2-enoyl-[acyl-carrier protein] => Butyryl-[acp]. Butyryl-[acp] + NAD+ <=> But-2-enoyl-[acyl-carrier protein] + NADH + H+ (R04429, EC 1.3.1.9). Catalysed by enoyl-[acyl-carrier protein] reductase I: LWC08_01055. Alternatively: Butyryl-[acp] + NADP+ <=> But-2-enoyl-[acyl-carrier protein] + NADPH + H+ (R04430, EC 1.3.1.10). Catalysed by enoyl-[acyl-carrier protein] reductase I: LWC08_01055.
(5) Butyryl-[acp] + Malonyl-[acyl-carrier protein] => 3-Oxohexanoyl-[acp]. Butyryl-[acp] + Malonyl-[acyl-carrier protein] <=> 3-Oxohexanoyl-[acp] + CO2 + Acyl-carrier protein (R04952, EC 2.3.1.179). Catalysed by 3-oxoacyl-[acyl-carrier-protein] synthase II: fabF.
(6) 3-Oxohexanoyl-[acp] => (3R)-3-Hydroxyhexanoyl-[acyl-carrier protein]. (3R)-3-Hydroxyhexanoyl-[acyl-carrier protein] + NADP+ <=> 3-Oxohexanoyl-[acp] + NADPH + H+ (R04953, EC 1.1.1.100). Catalysed by 3-oxoacyl-[acyl-carrier protein] reductase: fabG.
(7) (3R)-3-Hydroxyhexanoyl-[acyl-carrier protein] => trans-Hex-2-enoyl-[acp]. (3R)-3-Hydroxyhexanoyl-[acyl-carrier protein] <=> trans-Hex-2-enoyl-[acp] + H2O (R04954, EC 4.2.1.59). Catalysed by 3-hydroxyacyl-[acyl-carrier-protein] dehydratase: fabZ.
(8) trans-Hex-2-enoyl-[acp] => Hexanoyl-[acp]. Hexanoyl-[acp] + NAD+ <=> trans-Hex-2-enoyl-[acp] + NADH + H+ (R04955, EC 1.3.1.9). Catalysed by enoyl-[acyl-carrier protein] reductase I: LWC08_01055. Alternatively: Hexanoyl-[acp] + NADP+ <=> trans-Hex-2-enoyl-[acp] + NADPH + H+ (R04956, EC 1.3.1.10). Catalysed by enoyl-[acyl-carrier protein] reductase I: LWC08_01055.
(9) Hexanoyl-[acp] + Malonyl-[acyl-carrier protein] => 3-Oxooctanoyl-[acp]. Hexanoyl-[acp] + Malonyl-[acyl-carrier protein] <=> 3-Oxooctanoyl-[acp] + CO2 + Acyl-carrier protein (R04957, EC 2.3.1.179). Catalysed by 3-oxoacyl-[acyl-carrier-protein] synthase II: fabF.
(10) 3-Oxooctanoyl-[acp] => (3R)-3-Hydroxyoctanoyl-[acyl-carrier protein]. (3R)-3-Hydroxyoctanoyl-[acyl-carrier protein] + NADP+ <=> 3-Oxooctanoyl-[acp] + NADPH + H+ (R04536, EC 1.1.1.100). Catalysed by 3-oxoacyl-[acyl-carrier protein] reductase: fabG.
(11) (3R)-3-Hydroxyoctanoyl-[acyl-carrier protein] => trans-Oct-2-enoyl-[acp]. (3R)-3-Hydroxyoctanoyl-[acyl-carrier protein] <=> trans-Oct-2-enoyl-[acp] + H2O (R04537, EC 4.2.1.59). Catalysed by 3-hydroxyacyl-[acyl-carrier-protein] dehydratase: fabZ.
(12) trans-Oct-2-enoyl-[acp] => Octanoyl-[acp]. Octanoyl-[acp] + NAD+ <=> trans-Oct-2-enoyl-[acp] + NADH + H+ (R04958, EC 1.3.1.9). Catalysed by enoyl-[acyl-carrier protein] reductase I: LWC08_01055. Alternatively: Octanoyl-[acp] + NADP+ <=> trans-Oct-2-enoyl-[acp] + NADPH + H+ (R04959, EC 1.3.1.10). Catalysed by enoyl-[acyl-carrier protein] reductase I: LWC08_01055.
(13) Octanoyl-[acp] + Malonyl-[acyl-carrier protein] => 3-Oxodecanoyl-[acp]. Octanoyl-[acp] + Malonyl-[acyl-carrier protein] <=> 3-Oxodecanoyl-[acp] + CO2 + Acyl-carrier protein (R04960, EC 2.3.1.179). Catalysed by 3-oxoacyl-[acyl-carrier-protein] synthase II: fabF.
(14) 3-Oxodecanoyl-[acp] => (3R)-3-Hydroxydecanoyl-[acyl-carrier protein]. (3R)-3-Hydroxydecanoyl-[acyl-carrier protein] + NADP+ <=> 3-Oxodecanoyl-[acp] + NADPH (R04534, EC 1.1.1.100). Catalysed by 3-oxoacyl-[acyl-carrier protein] reductase: fabG.
(15) (3R)-3-Hydroxydecanoyl-[acyl-carrier protein] => trans-Dec-2-enoyl-[acp]. (3R)-3-Hydroxydecanoyl-[acyl-carrier protein] <=> trans-Dec-2-enoyl-[acp] + H2O (R04535, EC 4.2.1.59). Catalysed by 3-hydroxyacyl-[acyl-carrier-protein] dehydratase: fabZ.
(16) trans-Dec-2-enoyl-[acp] => Decanoyl-[acp]. Decanoyl-[acp] + NAD+ <=> trans-Dec-2-enoyl-[acp] + NADH + H+ (R04961, EC 1.3.1.9). Catalysed by enoyl-[acyl-carrier protein] reductase I: LWC08_01055. Alternatively: Decanoyl-[acp] + NADP+ <=> trans-Dec-2-enoyl-[acp] + NADPH + H+ (R04962, EC 1.3.1.10). Catalysed by enoyl-[acyl-carrier protein] reductase I: LWC08_01055.
(17) Decanoyl-[acp] + Malonyl-[acyl-carrier protein] => 3-Oxododecanoyl-[acp]. Decanoyl-[acp] + Malonyl-[acyl-carrier protein] <=> 3-Oxododecanoyl-[acp] + CO2 + Acyl-carrier protein (R04963, EC 2.3.1.179). Catalysed by 3-oxoacyl-[acyl-carrier-protein] synthase II: fabF.
(18) 3-Oxododecanoyl-[acp] => (3R)-3-Hydroxydodecanoyl-[acyl-carrier protein]. (3R)-3-Hydroxydodecanoyl-[acyl-carrier protein] + NADP+ <=> 3-Oxododecanoyl-[acp] + NADPH + H+ (R04964, EC 1.1.1.100). Catalysed by 3-oxoacyl-[acyl-carrier protein] reductase: fabG.
(19) (3R)-3-Hydroxydodecanoyl-[acyl-carrier protein] => trans-Dodec-2-enoyl-[acp]. (3R)-3-Hydroxydodecanoyl-[acyl-carrier protein] <=> trans-Dodec-2-enoyl-[acp] + H2O (R04965, EC 4.2.1.59). Catalysed by 3-hydroxyacyl-[acyl-carrier-protein] dehydratase: fabZ.
(20) trans-Dodec-2-enoyl-[acp] => Dodecanoyl-[acyl-carrier protein]. Dodecanoyl-[acyl-carrier protein] + NAD+ <=> trans-Dodec-2-enoyl-[acp] + NADH + H+ (R04724, EC 1.3.1.9). Catalysed by enoyl-[acyl-carrier protein] reductase I: LWC08_01055. Alternatively: Dodecanoyl-[acyl-carrier protein] + NADP+ <=> trans-Dodec-2-enoyl-[acp] + NADPH + H+ (R04725, EC 1.3.1.10). Catalysed by enoyl-[acyl-carrier protein] reductase I: LWC08_01055.
(21) Dodecanoyl-[acyl-carrier protein] + Malonyl-[acyl-carrier protein] => 3-Oxotetradecanoyl-[acp]. Dodecanoyl-[acyl-carrier protein] + Malonyl-[acyl-carrier protein] <=> 3-Oxotetradecanoyl-[acp] + CO2 + Acyl-carrier protein (R04726, EC 2.3.1.179). Catalysed by 3-oxoacyl-[acyl-carrier-protein] synthase II: fabF.
(22) 3-Oxotetradecanoyl-[acp] => (3R)-3-Hydroxytetradecanoyl-[acyl-carrier protein]. (3R)-3-Hydroxytetradecanoyl-[acyl-carrier protein] + NADP+ <=> 3-Oxotetradecanoyl-[acp] + NADPH + H+ (R04566, EC 1.1.1.100). Catalysed by 3-oxoacyl-[acyl-carrier protein] reductase: fabG.
(23) (3R)-3-Hydroxytetradecanoyl-[acyl-carrier protein] => trans-Tetradec-2-enoyl-[acp]. (3R)-3-Hydroxytetradecanoyl-[acyl-carrier protein] <=> trans-Tetradec-2-enoyl-[acp] + H2O (R04568, EC 4.2.1.59). Catalysed by 3-hydroxyacyl-[acyl-carrier-protein] dehydratase: fabZ.
(24) trans-Tetradec-2-enoyl-[acp] => Tetradecanoyl-[acp]. Tetradecanoyl-[acp] + NAD+ <=> trans-Tetradec-2-enoyl-[acp] + NADH + H+ (R04966, EC 1.3.1.9). Catalysed by enoyl-[acyl-carrier protein] reductase I: LWC08_01055. Alternatively: Tetradecanoyl-[acp] + NADP+ <=> trans-Tetradec-2-enoyl-[acp] + NADPH + H+ (R04967, EC 1.3.1.10). Catalysed by enoyl-[acyl-carrier protein] reductase I: LWC08_01055.
(25) Tetradecanoyl-[acp] + Malonyl-[acyl-carrier protein] => 3-Oxohexadecanoyl-[acp]. Tetradecanoyl-[acp] + Malonyl-[acyl-carrier protein] <=> 3-Oxohexadecanoyl-[acp] + CO2 + Acyl-carrier protein (R04968, EC 2.3.1.179). Catalysed by 3-oxoacyl-[acyl-carrier-protein] synthase II: fabF.
(26) 3-Oxohexadecanoyl-[acp] => (3R)-3-Hydroxypalmitoyl-[acyl-carrier protein]. (3R)-3-Hydroxypalmitoyl-[acyl-carrier protein] + NADP+ <=> 3-Oxohexadecanoyl-[acp] + NADPH + H+ (R04543, EC 1.1.1.100). Catalysed by 3-oxoacyl-[acyl-carrier protein] reductase: fabG.
(27) (3R)-3-Hydroxypalmitoyl-[acyl-carrier protein] => trans-Hexadec-2-enoyl-[acp]. (3R)-3-Hydroxypalmitoyl-[acyl-carrier protein] <=> trans-Hexadec-2-enoyl-[acp] + H2O (R04544, EC 4.2.1.59). Catalysed by 3-hydroxyacyl-[acyl-carrier-protein] dehydratase: fabZ.
(28) trans-Hexadec-2-enoyl-[acp] => Hexadecanoyl-[acp]. Hexadecanoyl-[acp] + NAD+ <=> trans-Hexadec-2-enoyl-[acp] + NADH + H+ (R04969, EC 1.3.1.9). Catalysed by enoyl-[acyl-carrier protein] reductase I: LWC08_01055. Alternatively: Hexadecanoyl-[acp] + NADP+ <=> trans-Hexadec-2-enoyl-[acp] + NADPH + H+ (R04970, EC 1.3.1.10). Catalysed by enoyl-[acyl-carrier protein] reductase I: LWC08_01055.

## Fatty acid biosynthesis, initiation (module M00082, partly present)
(1) Acetyl-CoA => Malonyl-CoA. ATP + Acetyl-CoA + HCO3- <=> ADP + Orthophosphate + Malonyl-CoA (R00742, EC 6.4.1.2). Catalysed by acetyl-CoA carboxylase carboxyl transferase subunit alpha: LWC08_06370.
(2) Malonyl-CoA => Malonyl-[acyl-carrier protein]. Malonyl-CoA + Acyl-carrier protein <=> CoA + Malonyl-[acyl-carrier protein] (R01626, EC 2.3.1.39). Catalysed by [acyl-carrier-protein] S-malonyltransferase: LWC08_07315.
(3) From the substrate of step 1: Acetyl-CoA => Acetyl-[acyl-carrier protein]. Reaction R01624. No gene is listed for this step.
(4) Acetyl-[acyl-carrier protein] + Malonyl-[acyl-carrier protein] => Acetoacetyl-[acp]. Reaction R04355 (fabF), as in step 1 of module M00083.
Alternative to steps 3-4: Acetyl-CoA + Malonyl-[acyl-carrier protein] => Acetoacetyl-[acp]. Acetyl-CoA + Malonyl-[acyl-carrier protein] <=> Acetoacetyl-[acp] + CoA + CO2 (R10707, EC 2.3.1.180). Catalysed by 3-oxoacyl-[acyl-carrier-protein] synthase III: LWC08_13275.

## Further reactions
Hexadecanoic acid => Palmitoyl-CoA. ATP + Hexadecanoic acid + CoA <=> AMP + Palmitoyl-CoA + Diphosphate (R01280, EC 6.2.1.3). Catalysed by long-chain-fatty-acid---CoA ligase: LWC08_07330.
Hexadecanoyl-[acp] => 3-Oxostearoyl-[acp]. Hexadecanoyl-[acp] + Malonyl-[acyl-carrier protein] <=> 3-Oxostearoyl-[acp] + Acyl-carrier protein + CO2 (R07762, EC 2.3.1.179). Catalysed by 3-oxoacyl-[acyl-carrier-protein] synthase II: fabF.
3-Oxostearoyl-[acp] => (3R)-3-Hydroxyoctadecanoyl-[acyl-carrier protein]. 3-Oxostearoyl-[acp] + NADPH + H+ <=> (3R)-3-Hydroxyoctadecanoyl-[acyl-carrier protein] + NADP+ (R07763, EC 1.1.1.100). Catalysed by 3-oxoacyl-[acyl-carrier protein] reductase: fabG.
(3R)-3-Hydroxyoctadecanoyl-[acyl-carrier protein] => (2E)-Octadecenoyl-[acp]. (3R)-3-Hydroxyoctadecanoyl-[acyl-carrier protein] <=> (2E)-Octadecenoyl-[acp] + H2O (R07764, EC 2.3.1.-, 4.2.1.-). Catalysed by 3-hydroxyacyl-[acyl-carrier-protein] dehydratase: fabZ.
(2E)-Octadecenoyl-[acp] => Octadecanoyl-[acyl-carrier protein]. (2E)-Octadecenoyl-[acp] + NADH + H+ <=> Octadecanoyl-[acyl-carrier protein] + NAD+ (R07765, EC 1.3.1.9). Catalysed by enoyl-[acyl-carrier protein] reductase I: LWC08_01055.

## Modules complete in this genome
beta-Oxidation, acyl-CoA synthesis (M00086)
Fatty acid biosynthesis, elongation (M00083)
